# De Novo Triacylglycerol Biosynthesis TG(19:0/i-22:0/i-13:0) (SMP0105351, PW106392)

Organism: Rattus norvegicus
Category: Metabolic

## Reactions
1. NADH + Dihydroxyacetone phosphate + Hydrogen Ion => NAD + Glycerol 3-phosphate; enzyme: Glycerol-3-phosphate dehydrogenase [NAD(+)], cytoplasmic (Gpd1l)
2. Nonadecanoyl-CoA + Glycerol 3-phosphate => Coenzyme A + LPA(19:0/0:0); enzyme: Glycerol-3-phosphate acyltransferase 2, mitochondrial (Gpat2)
3. Transport: LPA(19:0/0:0) [Mitochondrial Outer Membrane] => LPA(19:0/0:0) [Endoplasmic Reticulum Membrane]
4. Isodocosanoyl-CoA + LPA(19:0/0:0) => Coenzyme A + PA(19:0/i-22:0); enzyme: 1-acylglycerol-3-phosphate O-acyltransferase 1
5. PA(19:0/i-22:0) + Water => DG(19:0/i-22:0/0:0) + Phosphate; enzyme: Lipin 2
6. DG(19:0/i-22:0/0:0) + Isotridecanoyl-CoA => Coenzyme A + TG(19:0/i-22:0/i-13:0); enzyme: Diacylglycerol O-acyltransferase (Dgat1)

## Linked pathways
Glycolysis via Dihydroxyacetone phosphate

## Proteins
Glycerol-3-phosphate dehydrogenase [NAD(+)] (Gpd1l, D3ZAP9); Glycerol-3-phosphate acyltransferase 2, mitochondrial (Gpat2, D3ZI76); 1-acylglycerol-3-phosphate O-acyltransferase 1; Lipin 2; Diacylglycerol O-acyltransferase 1 (Dgat1, Q9ERM3)

## Metabolites
Coenzyme A; DG(19:0/i-22:0/0:0); Dihydroxyacetone phosphate; Glycerol 3-phosphate; Hydrogen Ion; Isodocosanoyl-CoA; Isotridecanoyl-CoA; LPA(19:0/0:0); NAD; NADH; Nonadecanoyl-CoA; PA(19:0/i-22:0); Phosphate; TG(19:0/i-22:0/i-13:0); Water

## Summary
A triglyceride (TG, triacylglycerol, TAG, or triacylglyceride) is an ester derived from glycerol and three fatty acids. Triglycerides are the main constituents of body fat in humans and other animals, as well as vegetable fat. They are also present in the blood to enable the bidirectional transference of adipose fat and blood glucose from the liver, and are a major component of human skin oils (Wikipedia). De novo biosynthesis of triglycerides is also known as the phosphatidic acid pathway, and it is mainly associated with the liver and adipose tissue. All membrane-localized enzymes are coloured dark green in the image. First, dihydroxyacetone phosphate (or glycerone phosphate) from glycolysis is used by the cytosolic enzyme glycerol-3-phosphate dehydrogenase [NAD(+)] to synthesize sn-glycerol 3-phosphate. Second, the mitochondrial outer membrane enzyme glycerol-3-phosphate acyltransferase esterifies an acyl-group to the sn-1 position of sn-glycerol 3-phosphate to form 1-acyl-sn-glycerol 3-phosphate (lysophosphatidic acid or LPA). The next three steps are localized to the endoplasmic reticulum membrane. The enzyme 1-acyl-sn-glycerol-3-phosphate acyltransferase converts LPA into phosphatidic acid (1,2-diacyl-sn-glycerol 3-phosphate) by esterifying an acyl-group to the sn-2 position of the glycerol backbone. Next, magnesium-dependent phosphatidate phosphatase catalyzes the conversion of phosphatidic acid into diacylglycerol. Last, the enzyme diacylglycerol O-acyltransferase synthesizes triacylglycerol from diacylglycerol and a fatty acyl-CoA.